AGORA2 Bacillus cereus HuA3 9: Transport, extracellular (part 2 of 2)
Organism: Bacillus cereus HuA3 9
195 reactions and 260 genes.

reaction | equation | compartment | EC | gene rule | PMID
Glycyl-L-glutamate transport via ABC system | ATP [cytosol] + Glycyl-L-glutamate [extracellular space] + H2O [cytosol] => ADP [cytosol] + Glycyl-L-glutamate [cytosol] + H+ [cytosol] + phosphate [cytosol] | several | - | (IGA_RS09475 or IGA_RS09665 or IGA_RS05430 or IGA_RS06645) or (IGA_RS00510 or IGA_RS09465 or IGA_RS06655 or IGA_RS07115 or IGA_RS11375 or IGA_RS09655 or IGA_RS05440) or (IGA_RS09470 or IGA_RS06650 or IGA_RS09660 or IGA_RS05435) or (IGA_RS06665 or IGA_RS09500 or IGA_RS05450 or IGA_RS23055 or IGA_RS01440 or IGA_RS02235 or IGA_RS23050 or IGA_RS06925 or IGA_RS09645 or IGA_RS09480 or IGA_RS09495 or IGA_RS14070 or IGA_RS05420 or IGA_RS09045 or IGA_RS14260 or IGA_RS09640 or IGA_RS23045) | -
Transport of Glycylleucine by the Apical Pept1 Amino Acid Transporters | Glycylleucine [extracellular space] + H+ [extracellular space] => Glycylleucine [cytosol] + H+ [cytosol] | several | - | (IGA_RS06645 or IGA_RS05430 or IGA_RS09665 or IGA_RS09475) or (IGA_RS06655 or IGA_RS09465 or IGA_RS07115 or IGA_RS00510 or IGA_RS11375 or IGA_RS09655 or IGA_RS05440) or (IGA_RS05435 or IGA_RS09660 or IGA_RS06650 or IGA_RS09470) or (IGA_RS23045 or IGA_RS09640 or IGA_RS14260 or IGA_RS09045 or IGA_RS09495 or IGA_RS14070 or IGA_RS05420 or IGA_RS09480 or IGA_RS09645 or IGA_RS06925 or IGA_RS23050 or IGA_RS02235 or IGA_RS06665 or IGA_RS23055 or IGA_RS01440 or IGA_RS05450 or IGA_RS09500) | -
Glycyl-L-methionine transport via ABC system | ATP [cytosol] + Glycyl-L-methionine [extracellular space] + H2O [cytosol] => ADP [cytosol] + Glycyl-L-methionine [cytosol] + H+ [cytosol] + phosphate [cytosol] | several | - | (IGA_RS09475 or IGA_RS06645 or IGA_RS05430 or IGA_RS09665) or (IGA_RS11375 or IGA_RS09655 or IGA_RS05440 or IGA_RS00510 or IGA_RS06655 or IGA_RS09465 or IGA_RS07115) or (IGA_RS09660 or IGA_RS05435 or IGA_RS09470 or IGA_RS06650) or (IGA_RS09045 or IGA_RS14260 or IGA_RS09640 or IGA_RS23045 or IGA_RS09480 or IGA_RS09495 or IGA_RS05420 or IGA_RS14070 or IGA_RS02235 or IGA_RS23050 or IGA_RS06925 or IGA_RS09645 or IGA_RS06665 or IGA_RS09500 or IGA_RS23055 or IGA_RS05450 or IGA_RS01440) | -
Glycyl-L-phenylalanine transport via ABC system | ATP [cytosol] + Glycylphenylalanine [extracellular space] + H2O [cytosol] => ADP [cytosol] + Glycylphenylalanine [cytosol] + H+ [cytosol] + phosphate [cytosol] | several | - | (IGA_RS06645 or IGA_RS05430 or IGA_RS09665 or IGA_RS09475) or (IGA_RS09655 or IGA_RS11375 or IGA_RS05440 or IGA_RS00510 or IGA_RS09465 or IGA_RS06655 or IGA_RS07115) or (IGA_RS06650 or IGA_RS09470 or IGA_RS05435 or IGA_RS09660) or (IGA_RS09495 or IGA_RS14070 or IGA_RS05420 or IGA_RS09480 or IGA_RS23045 or IGA_RS09640 or IGA_RS14260 or IGA_RS09045 or IGA_RS06665 or IGA_RS05450 or IGA_RS23055 or IGA_RS01440 or IGA_RS09500 or IGA_RS09645 or IGA_RS06925 or IGA_RS23050 or IGA_RS02235) | -
Glycyl-L-proline transport via ABC system | ATP [cytosol] + Glycylproline [extracellular space] + H2O [cytosol] => ADP [cytosol] + Glycylproline [cytosol] + H+ [cytosol] + phosphate [cytosol] | several | - | (IGA_RS05430 or IGA_RS09665 or IGA_RS06645 or IGA_RS09475) or (IGA_RS00510 or IGA_RS07115 or IGA_RS06655 or IGA_RS09465 or IGA_RS05440 or IGA_RS11375 or IGA_RS09655) or (IGA_RS09470 or IGA_RS06650 or IGA_RS09660 or IGA_RS05435) or (IGA_RS09495 or IGA_RS14070 or IGA_RS05420 or IGA_RS09480 or IGA_RS09640 or IGA_RS23045 or IGA_RS09045 or IGA_RS14260 or IGA_RS06665 or IGA_RS09500 or IGA_RS05450 or IGA_RS23055 or IGA_RS01440 or IGA_RS23050 or IGA_RS09645 or IGA_RS06925 or IGA_RS02235) | -
Glycyl-L-tyrosine transport via ABC system | ATP [cytosol] + Glycyl-L-tyrosine [extracellular space] + H2O [cytosol] => ADP [cytosol] + Glycyl-L-tyrosine [cytosol] + H+ [cytosol] + phosphate [cytosol] | several | - | (IGA_RS06645 or IGA_RS05430 or IGA_RS09665 or IGA_RS09475) or (IGA_RS00510 or IGA_RS07115 or IGA_RS09465 or IGA_RS06655 or IGA_RS05440 or IGA_RS09655 or IGA_RS11375) or (IGA_RS09470 or IGA_RS06650 or IGA_RS09660 or IGA_RS05435) or (IGA_RS09045 or IGA_RS14260 or IGA_RS09640 or IGA_RS23045 or IGA_RS09480 or IGA_RS14070 or IGA_RS05420 or IGA_RS09495 or IGA_RS02235 or IGA_RS23050 or IGA_RS09645 or IGA_RS06925 or IGA_RS09500 or IGA_RS23055 or IGA_RS05450 or IGA_RS01440 or IGA_RS06665) | -
Glycine Reversible Transport via Proton Symport | Glycine [extracellular space] + H+ [extracellular space] <=> Glycine [cytosol] + H+ [cytosol] | several | - | 1053205.3.5567_7.peg | -
H2O Transport via Diffusion | H2O [extracellular space] <=> H2O [cytosol] | several | - | - | -
h2s transport (diffusion) | Hydrogen sulfide [extracellular space] <=> Hydrogen sulfide [cytosol] | several | - | - | -
Heme transport via ABC system | ATP [cytosol] + H2O [cytosol] + Protoheme [extracellular space] => ADP [cytosol] + H+ [cytosol] + Protoheme [cytosol] + phosphate [cytosol] | several | 3.6.3.41 | - | -
Mercury (Hg+2) ABC transporter | ATP [cytosol] + H2O [cytosol] + Hg2+ [cytosol] => ADP [cytosol] + H+ [cytosol] + Hg2+ [extracellular space] + phosphate [cytosol] | several | - | IGA_RS22205 or IGA_RS28925 | -
L-histidine reversible transport via proton symport | H+ [extracellular space] + L-histidine [extracellular space] <=> H+ [cytosol] + L-histidine [cytosol] | several | - | - | -
Hypoxanthine transport irreversible | Hypoxanthine [extracellular space] => Hypoxanthine [cytosol] | several | - | IGA_RS30810 or IGA_RS07340 | -
L-isoleucine transport via ABC system | ATP [cytosol] + H2O [cytosol] + L-isoleucine [extracellular space] => ADP [cytosol] + H+ [cytosol] + L-isoleucine [cytosol] + phosphate [cytosol] | several | - | 1053205.3.401_26.peg or 1053205.3.402_23.peg or 1053205.3.403_24.peg or 1053205.3.404_25.peg or 1053205.3.405_22.peg | -
L-isoleucine reversible transport via proton symport | H+ [extracellular space] + L-isoleucine [extracellular space] <=> H+ [cytosol] + L-isoleucine [cytosol] | several | - | IGA_RS29715 or IGA_RS30790 or IGA_RS07105 or IGA_RS04180 or IGA_RS17980 or IGA_RS02060 or IGA_RS01325 | -
Transport of L-Isoleucine  via Sodium Symport | L-isoleucine [extracellular space] + Sodium [extracellular space] => L-isoleucine [cytosol] + Sodium [cytosol] | several | - | 1053205.3.1501_27.peg or 1053205.3.280_27.peg or 1053205.3.2893_27.peg or 1053205.3.430_27.peg or 1053205.3.5351_27.peg or 1053205.3.5564_27.peg or 1053205.3.878_27.peg | -
Inosine Transport in via Proton Symport, Reversible | H+ [extracellular space] + Inosine [extracellular space] <=> H+ [cytosol] + Inosine [cytosol] | several | - | IGA_RS25590 or IGA_RS07945 | -
Isoniazid permease | Isoniazid [extracellular space] <=> Isoniazid [cytosol] | several | - | - | -
L-leucine transport via ABC system | ATP [cytosol] + H2O [cytosol] + L-leucine [extracellular space] => ADP [cytosol] + H+ [cytosol] + L-leucine [cytosol] + phosphate [cytosol] | several | - | 1053205.3.401_26.peg or 1053205.3.402_23.peg or 1053205.3.403_24.peg or 1053205.3.404_25.peg or 1053205.3.405_22.peg | -
L-leucine reversible transport via proton symport | H+ [extracellular space] + L-leucine [extracellular space] <=> H+ [cytosol] + L-leucine [cytosol] | several | - | IGA_RS04180 or IGA_RS07105 or IGA_RS17980 or IGA_RS02060 or IGA_RS01325 or IGA_RS29715 or IGA_RS30790 | -
Transport of L-Leucine via Sodium Symport | L-leucine [extracellular space] + Sodium [extracellular space] => L-leucine [cytosol] + Sodium [cytosol] | several | - | 1053205.3.1501_27.peg or 1053205.3.280_27.peg or 1053205.3.2893_27.peg or 1053205.3.430_27.peg or 1053205.3.5351_27.peg or 1053205.3.5564_27.peg or 1053205.3.878_27.peg | -
L-lysine transport out via proton antiport (cytoplasm to extracellular) | H+ [extracellular space] + L-lysine [cytosol] => H+ [cytosol] + L-lysine [extracellular space] | several | - | IGA_RS01650 or IGA_RS03360 or IGA_RS11715 | -
L-Lactate Reversible Transport via Proton Symport | H+ [extracellular space] + L-lactate [extracellular space] <=> H+ [cytosol] + L-lactate [cytosol] | several | - | WP_002029741.1 or IGA_RS05145 or IGA_RS30440 or IGA_RS24865 | -
maltohexaose transport via ABC system | ATP [cytosol] + H2O [cytosol] + Maltohexaose [extracellular space] => ADP [cytosol] + H+ [cytosol] + Maltohexaose [cytosol] + phosphate [cytosol] | several | - | IGA_RS20615 or IGA_RS20620 or IGA_RS20595 or IGA_RS20610 | -
Maltotriose transport via ABC system | ATP [cytosol] + H2O [cytosol] + maltotriose [extracellular space] => ADP [cytosol] + H+ [cytosol] + maltotriose [cytosol] + phosphate [cytosol] | several | 3.6.3 | IGA_RS20595 and IGA_RS20615 and IGA_RS20620 and IGA_RS20610 | -
maltose transport via ABC system | ATP [cytosol] + H2O [cytosol] + Maltose [extracellular space] => ADP [cytosol] + H+ [cytosol] + Maltose [cytosol] + phosphate [cytosol] | several | 3.6.3.19 | IGA_RS20595 or (IGA_RS20610 and IGA_RS20620 and IGA_RS20615) | -
maltose transport via PEP:Pyr PTS | Maltose [extracellular space] + Phosphoenolpyruvate [cytosol] => Maltose 6-phosphate [cytosol] + Pyruvate [cytosol] | several | - | IGA_RS28735 and IGA_RS28735 and unknown gene and IGA_RS20405 | -
D-mannose transport via PEP:Pyr PTS | D-Mannose [extracellular space] + Phosphoenolpyruvate [cytosol] => D-Mannose 6-phosphate [cytosol] + Pyruvate [cytosol] | several | - | unknown genes and IGA_RS20405 | -
Methanol Diffusion | methanol [extracellular space] <=> methanol [cytosol] | several | - | - | -
L-methionyl-L-alanine transport via ABC system | ATP [cytosol] + H2O [cytosol] + L-methionyl-L-alanine [extracellular space] => ADP [cytosol] + H+ [cytosol] + L-methionyl-L-alanine [cytosol] + phosphate [cytosol] | several | - | (IGA_RS09475 or IGA_RS09665 or IGA_RS05430 or IGA_RS06645) or (IGA_RS00510 or IGA_RS06655 or IGA_RS09465 or IGA_RS07115 or IGA_RS09655 or IGA_RS11375 or IGA_RS05440) or (IGA_RS05435 or IGA_RS09660 or IGA_RS06650 or IGA_RS09470) or (IGA_RS09480 or IGA_RS14070 or IGA_RS05420 or IGA_RS09495 or IGA_RS09045 or IGA_RS14260 or IGA_RS09640 or IGA_RS23045 or IGA_RS09500 or IGA_RS23055 or IGA_RS01440 or IGA_RS05450 or IGA_RS06665 or IGA_RS02235 or IGA_RS23050 or IGA_RS09645 or IGA_RS06925) | -
D-methionine transport via ABC system | ATP [cytosol] + H2O [cytosol] + D-Methionine [extracellular space] => ADP [cytosol] + H+ [cytosol] + D-Methionine [cytosol] + phosphate [cytosol] | several | - | (IGA_RS09400 or IGA_RS25915 or IGA_RS28375) and unknown gene and (IGA_RS25925 or WP_002068025.1 or WP_002029488.1 or IGA_RS09410 or IGA_RS25920 or IGA_RS28380 or WP_002068023.1) | -
L-methionine S-oxide transport via ABC system | ATP [cytosol] + H2O [cytosol] + L-Methionine Sulfoxide [extracellular space] => ADP [cytosol] + H+ [cytosol] + L-Methionine Sulfoxide [cytosol] + phosphate [cytosol] | several | - | (IGA_RS25915 or IGA_RS28375 or IGA_RS09400) and unknown gene and (IGA_RS25925 or WP_002068025.1 or WP_002029488.1 or IGA_RS09410 or IGA_RS25920 or IGA_RS28380 or WP_002068023.1) | -
L-methionine R-oxide transport via ABC system | ATP [cytosol] + H2O [cytosol] + L-methionine-R-sulfoxide [extracellular space] => ADP [cytosol] + H+ [cytosol] + L-methionine-R-sulfoxide [cytosol] + phosphate [cytosol] | several | - | (IGA_RS25920 or IGA_RS09410 or WP_002029488.1 or WP_002068025.1 or IGA_RS25925 or WP_002068023.1 or IGA_RS28380) and (IGA_RS09400 or IGA_RS25915 or IGA_RS28375) and unknown gene | -
L-methionine transport via ABC system | ATP [cytosol] + H2O [cytosol] + L-methionine [extracellular space] => ADP [cytosol] + H+ [cytosol] + L-methionine [cytosol] + phosphate [cytosol] | several | - | 1053205.3.1943_28.peg or 1053205.3.1944_27.peg or 1053205.3.1945_26.peg or 1053205.3.4520_23.peg or 1053205.3.4521_24.peg or 1053205.3.4522_25.peg or 1053205.3.4523_25.peg or 1053205.3.5053_23.peg or 1053205.3.5054_24.peg or 1053205.3.5055_25.peg or 1053205.3.5942_24.peg or 1053205.3.5943_23.peg or 1053205.3.5944_25.peg | -
L-methionine reversible transport via proton symport | H+ [extracellular space] + L-methionine [extracellular space] <=> H+ [cytosol] + L-methionine [cytosol] | several | - | 1053205.3.886.peg | -
Menaquinone Secretion/ Uptake (Menaquinone 8) | Menaquinone 8 [cytosol] <=> Menaquinone 8 [extracellular space] | several | - | - | -
mannitol transport via PEP:Pyr PTS | D-Mannitol [extracellular space] + Phosphoenolpyruvate [cytosol] => D-Mannitol 1-phosphate [cytosol] + Pyruvate [cytosol] | several | - | unknown genes and IGA_RS20405 | -
manganese transport via ABC system | ATP [cytosol] + H2O [cytosol] + Mn2+ [extracellular space] => ADP [cytosol] + H+ [cytosol] + Mn2+ [cytosol] + phosphate [cytosol] | several | 3.6.3.35 | IGA_RS15355 and unknown gene and IGA_RS15360 and IGA_RS15365 | -
manganese transport in via proton symport | H+ [extracellular space] + Mn2+ [extracellular space] => H+ [cytosol] + Mn2+ [cytosol] | several | - | IGA_RS02210 | -
molybdate transport via ABC system | ATP [cytosol] + H2O [cytosol] + Molybdate [extracellular space] => ADP [cytosol] + H+ [cytosol] + Molybdate [cytosol] + phosphate [cytosol] | several | 3.6.3.29 | IGA_RS09535 | -
Menaquinone 7 secretion | Menaquinone 7 [cytosol] => Menaquinone 7 [extracellular space] | several | - | - | -
Uptake of Nicotinic Acid | Nicotinate [extracellular space] => Nicotinate [cytosol] | several | - | 1053205.3.4106.peg | -
Sodium Proton Antiporter (H:Na Is 1:1) | H+ [extracellular space] + Sodium [cytosol] <=> H+ [cytosol] + Sodium [extracellular space] | several | - | IGA_RS18030 or (IGA_RS17030 or IGA_RS25645 or IGA_RS07040) or IGA_RS30835 or (IGA_RS30835 and (WP_016094473.1 or IGA_RS28525 or WP_016094352.1 or WP_002063594.1 or WP_002067004.1)) | -
Transport of Ammonium ion | Ammonium [extracellular space] <=> Ammonium [cytosol] | several | 3.2.1.18 | - | -
nickel transport via ABC system | ATP [cytosol] + H2O [cytosol] + nickel [extracellular space] => ADP [cytosol] + H+ [cytosol] + nickel [cytosol] + phosphate [cytosol] | several | 3.6.3.24 | IGA_RS22800 | -
NMN permease | NMN [extracellular space] => NMN [cytosol] | several | - | 1053205.3.5967_8.peg | -
nitrate transport in via proton symport | H+ [extracellular space] + Nitrate [extracellular space] => H+ [cytosol] + Nitrate [cytosol] | several | - | IGA_RS00930 | -
nitrate transport in via nitrite antiport | Nitrite [cytosol] + Nitrate [extracellular space] => Nitrite [extracellular space] + Nitrate [cytosol] | several | - | 1053205.3.198_9.peg | -
O2 transport in via diffusion | O2 [extracellular space] => O2 [cytosol] | several | - | - | -
Orotate Transporter | H+ [extracellular space] + Orotate [extracellular space] => H+ [cytosol] + Orotate [cytosol] | several | - | - | -
Oxalate secretion by diffusion | oxalate(2-) [cytosol] => oxalate(2-) [extracellular space] | several | - | - | -
Lead (Pb+2) ABC transporter | ATP [cytosol] + H2O [cytosol] + Lead [cytosol] => ADP [cytosol] + H+ [cytosol] + Lead [extracellular space] + phosphate [cytosol] | several | - | IGA_RS22205 or IGA_RS28925 | -
pimelate transport via diffusion, reversible | Pimelate [extracellular space] <=> Pimelate [cytosol] | several | - | - | -
phosphate transport via ABC system | ATP [cytosol] + H2O [cytosol] + phosphate [extracellular space] => ADP [cytosol] + H+ [cytosol] + 2 phosphate [cytosol] | several | 3.6.3.27 | (IGA_RS19255 or IGA_RS30920) and (IGA_RS19260 or IGA_RS30925) and IGA_RS19265 and (IGA_RS19250 or IGA_RS30915) | -
PIt6b irreversible | H+ [extracellular space] + phosphate [extracellular space] => H+ [cytosol] + phosphate [cytosol] | several | - | IGA_RS04125 | -
PIt7ir | 3 Sodium [extracellular space] + phosphate [extracellular space] => 3 Sodium [cytosol] + phosphate [cytosol] | several | - | IGA_RS07190 | -
Pantothenate sodium symporter | Sodium [extracellular space] + (R)-Pantothenate [extracellular space] => Sodium [cytosol] + (R)-Pantothenate [cytosol] | several | - | 1053205.3.1091_1.peg or 1053205.3.3950_1.peg | -
Diphosphate export via proton symport | H+ [cytosol] + Diphosphate [cytosol] => H+ [extracellular space] + Diphosphate [extracellular space] | several | - | IGA_RS04125 | -
Transport of Proline via Pat4 | L-proline [extracellular space] <=> L-proline [cytosol] | several | - | IGA_RS14890 | -
L proline transport in via proton symport | H+ [extracellular space] + L-proline [extracellular space] => H+ [cytosol] + L-proline [cytosol] | several | - | IGA_RS14890 | -
Na+/Proline-L Symporter | Sodium [extracellular space] + L-proline [extracellular space] => Sodium [cytosol] + L-proline [cytosol] | several | - | IGA_RS05190 | -
Putrescine-ABC transport | ATP [cytosol] + H2O [cytosol] + Putrescine [extracellular space] => ADP [cytosol] + H+ [cytosol] + phosphate [cytosol] + Putrescine [cytosol] | several | 3.6.3.31 | unknown gene and IGA_RS04970 and IGA_RS04965 and IGA_RS04980 and IGA_RS04975 and unknown genes | -
riboflavin transport in via proton symport reversible | H+ [extracellular space] + Riboflavin [extracellular space] <=> H+ [cytosol] + Riboflavin [cytosol] | several | - | IGA_RS03975 | -
Riboflavin Transport (ATP Dependent) | ATP [cytosol] + H2O [cytosol] + Riboflavin [extracellular space] => ADP [cytosol] + H+ [cytosol] + phosphate [cytosol] + Riboflavin [cytosol] | several | - | 1053205.3.837.peg | -
salicin transport via PEP:Pyr PTS | Phosphoenolpyruvate [cytosol] + Salicin [extracellular space] => Pyruvate [cytosol] + Salicin 6-phosphate [cytosol] | several | - | IGA_RS29690 and unknown gene and IGA_RS29690 and IGA_RS20405 and IGA_RS29690 | -
D sorbitol transport via PEPPyr PTS | Phosphoenolpyruvate [cytosol] + D-glucitol [extracellular space] => Pyruvate [cytosol] + D-Sorbitol 6-phosphate [cytosol] | several | - | unknown genes and IGA_RS20405 | -
sulfate transport in via proton symport | H+ [extracellular space] + sulfate [extracellular space] <=> H+ [cytosol] + sulfate [cytosol] | several | - | IGA_RS06780 or IGA_RS30640 | -
spermidine transport via ABC system | ATP [cytosol] + H2O [cytosol] + Spermidine [extracellular space] => ADP [cytosol] + H+ [cytosol] + phosphate [cytosol] + Spermidine [cytosol] | several | 3.6.3.31 | IGA_RS04975 and IGA_RS04980 and unknown genes and IGA_RS04965 and IGA_RS04970 | -
succinate transport via proton symport | H+ [extracellular space] + Succinate [extracellular space] <=> H+ [cytosol] + Succinate [cytosol] | several | - | - | -
sucrose transport via PEP:Pyr PTS | Phosphoenolpyruvate [cytosol] + Sucrose [extracellular space] => Pyruvate [cytosol] + Sucrose 6-phosphate [cytosol] | several | 2.7.1.69 | unknown genes and IGA_RS20405 and unknown gene | -
sulfate transport via ABC system | ATP [cytosol] + H2O [cytosol] + sulfate [extracellular space] => ADP [cytosol] + H+ [cytosol] + phosphate [cytosol] + sulfate [cytosol] | several | 3.6.3.25 | IGA_RS05840 and IGA_RS05845 and IGA_RS05830 and IGA_RS05835 | -
Thymidine Transport in via Proton Symport Reversible | H+ [extracellular space] + Thymidine [extracellular space] <=> H+ [cytosol] + Thymidine [cytosol] | several | - | IGA_RS25590 or IGA_RS07945 | -
thiamine transport via ABC system | ATP [cytosol] + H2O [cytosol] + Thiamin [extracellular space] => ADP [cytosol] + H+ [cytosol] + phosphate [cytosol] + Thiamin [cytosol] | several | - | 1053205.3.1571_23.peg or 1053205.3.1572_24.peg or 1053205.3.1573_25.peg or 1053205.3.2659_24.peg or 1053205.3.2660_25.peg or 1053205.3.5144_24.peg or 1053205.3.5145_23.peg or 1053205.3.5146_25.peg | -
L-threonine reversible transport via proton symport | H+ [extracellular space] + L-threonine [extracellular space] <=> H+ [cytosol] + L-threonine [cytosol] | several | - | - | -
trehalose transport via PEP:Pyr PTS | Phosphoenolpyruvate [cytosol] + Trehalose [extracellular space] => Pyruvate [cytosol] + alpha,alpha-Trehalose 6-phosphate [cytosol] | several | 2.7.1.69 | IGA_RS30540 and IGA_RS20405 and unknown gene and IGA_RS30540 | -
thiosulfate transport via ABC system | ATP [cytosol] + H2O [cytosol] + thiosulfate(2-) [extracellular space] => ADP [cytosol] + H+ [cytosol] + phosphate [cytosol] + thiosulfate(2-) [cytosol] | several | 3.6.3.25 | IGA_RS05845 or IGA_RS05830 | -
uracil transport in via proton symport | H+ [extracellular space] + uracil [extracellular space] => H+ [cytosol] + uracil [cytosol] | several | - | IGA_RS21220 or WP_016096213.1 | -
Urea Transport via Facilitate Diffusion | Urea [extracellular space] <=> Urea [cytosol] | several | - | IGA_RS22795 | -
Uridine Transport in via Proton Symport Reversible | H+ [extracellular space] + Uridine [extracellular space] <=> H+ [cytosol] + Uridine [cytosol] | several | - | IGA_RS25590 or IGA_RS07945 | -
L-valine transport via ABC system | ATP [cytosol] + H2O [cytosol] + L-valine [extracellular space] => ADP [cytosol] + H+ [cytosol] + phosphate [cytosol] + L-valine [cytosol] | several | - | 1053205.3.401_26.peg or 1053205.3.402_23.peg or 1053205.3.403_24.peg or 1053205.3.404_25.peg or 1053205.3.405_22.peg | -
L-valine reversible transport via proton symport | H+ [extracellular space] + L-valine [extracellular space] <=> H+ [cytosol] + L-valine [cytosol] | several | - | IGA_RS07105 or IGA_RS04180 or IGA_RS01325 or IGA_RS17980 or IGA_RS02060 or IGA_RS29715 or IGA_RS30790 | -
L-Valine Transport in via Sodium Symport | Sodium [extracellular space] + L-valine [extracellular space] => Sodium [cytosol] + L-valine [cytosol] | several | - | 1053205.3.1501_27.peg or 1053205.3.280_27.peg or 1053205.3.2893_27.peg or 1053205.3.430_27.peg or 1053205.3.5351_27.peg or 1053205.3.5564_27.peg or 1053205.3.878_27.peg | -
xanthine transport in via proton symport | H+ [extracellular space] + Xanthine [extracellular space] => H+ [cytosol] + Xanthine [cytosol] | several | - | 1053205.3.4129.peg or 1053205.3.4422.peg or 1053205.3.746.peg | -
Major Facilitator (Mfs) Tcdb:2.A.18.6.3 | L-glutamate [extracellular space] + Sodium [extracellular space] => L-glutamate [cytosol] + Sodium [cytosol] | several | - | IGA_RS24915 | -
Major Facilitator(MFS) TCDB:2.A.1.14.6 | Chloride [extracellular space] <=> Chloride [cytosol] | several | - | IGA_RS23965 or WP_016096458.1 | -
Major Facilitator (Mfs) Tcdb:2.A.18.8.1 | H+ [extracellular space] + L-serine [extracellular space] => H+ [cytosol] + L-serine [cytosol] | several | - | IGA_RS30805 or IGA_RS10060 | -
Major Facilitator (Mfs) Tcdb:2.A.1.44.1 | L-serine [extracellular space] <=> L-serine [cytosol] | several | - | 1053205.3.6069_11.peg | -
7-Aminoclonazepam transport, reversible, hypothetical reaction | 7-Aminoclonazepam [extracellular space] <=> 7-Aminoclonazepam [cytosol] | several | - | - | -
7-Amino Nitrozepam transport, reversible, hypothetical reaction | 7-Amino Nitrozepam [extracellular space] <=> 7-Amino Nitrozepam [cytosol] | several | - | - | -
Chloramphenicol transport, reversible, hypothetical reaction | Chloramphenicol [extracellular space] <=> Chloramphenicol [cytosol] | several | - | - | -
Clonazepam transport, reversible, hypothetical reaction | Clonazepam [extracellular space] <=> Clonazepam [cytosol] | several | - | - | -
Nitrosochloramphenicol transport, reversible, hypothetical reaction | Nitrosochloramphenicol [extracellular space] <=> Nitrosochloramphenicol [cytosol] | several | - | - | -
Nitrazepam transport, reversible, hypothetical reaction | Nitrazepam, Benzalin, Neozepam [extracellular space] <=> Nitrazepam, Benzalin, Neozepam [cytosol] | several | - | - | -
Copper transport via ABC system | ATP [cytosol] + Cu2+ [extracellular space] + H2O [cytosol] => ADP [cytosol] + Cu2+ [cytosol] + H+ [cytosol] + phosphate [cytosol] | several | 3.6.3.4 | IGA_RS22205 or IGA_RS28925 | -
Copper export via ATPase | ATP [cytosol] + Cu2+ [cytosol] + H2O [cytosol] => ADP [cytosol] + Cu2+ [extracellular space] + H+ [cytosol] + phosphate [cytosol] | several | 3.6.3, 3.6.3.4 | IGA_RS28925 or IGA_RS22205 | -
magnesium transport via ABC system | ATP [cytosol] + H2O [cytosol] + magnesium [extracellular space] => ADP [cytosol] + H+ [cytosol] + magnesium [cytosol] + phosphate [cytosol] | several | 3.6.3.2 | - | -
magnesium transport in/out via permease (no H+) | magnesium [cytosol] <=> magnesium [extracellular space] | several | - | (WP_016097051.1 or WP_002065489.1 or WP_000932386.1) or (IGA_RS20225 or IGA_RS01395 or WP_002067031.1) | -
D-ribose transport out via ABC system | ATP [cytosol] + H2O [cytosol] + D-ribose [cytosol] => ADP [cytosol] + H+ [cytosol] + phosphate [cytosol] + D-ribose [extracellular space] | several | - | (IGA_RS07350 or IGA_RS30680) and (IGA_RS07355 or IGA_RS30685) and IGA_RS30675 and IGA_RS30690 | -
D-ribose transport via ABC system | ATP [cytosol] + H2O [cytosol] + D-ribose [extracellular space] => ADP [cytosol] + H+ [cytosol] + phosphate [cytosol] + D-ribose [cytosol] | several | 3.6.3.17 | IGA_RS30690 and IGA_RS30675 and (IGA_RS07355 or IGA_RS30685) and (IGA_RS07350 or IGA_RS30680) | -